Propanoate metabolism in an organism or community that the file does not name
Subsystem of 31800 (SBRG/Pseudomonas_putida_GEMs), a genome-scale metabolic model of an organism or community that the file does not name. It holds 6 reactions and 5 genes.
The model file names no subsystems; reactions are grouped by the subsystem or pathway that their identifiers have in BiGG, VMH, KEGG or MetaCyc, so a group may be only a fragment of its pathway.

- Acetoacetate + ATP + CoA → Acetoacetyl-CoA + AMP + Diphosphate in the cytosol. acetoacetyl CoA synthetase (EC 6.2.1.16), encoded by PP_3071.
- CoA + (S)-Methylmalonate semialdehyde + NAD+ → CO2 + NADH + Propanoyl-CoA in the cytosol. S Methylmalonate semialdehydeNAD oxidoreductase CoA propanoylating (EC 1.2.1.27), encoded by PP_4667.
- ATP + Bicarbonate + Propanoyl-CoA → ADP + H+ + (S)-Methylmalonyl-CoA + Phosphate in the cytosol. Propionyl-CoA carboxylase (EC 6.4.1.3), encoded by 31800_01819.
- 2 Hydroxybutyrate + NAD+ ⇌ 2-Oxobutanoate + H+ + NADH in the cytosol. 2 HydroxybutyrateNAD oxidoreductase (EC 1.1.1.27), no gene assigned.
- 3-Hydroxypropanoate + NAD+ → H+ + Malonate semialdehyde + NADH in the cytosol. 3-hydroxypropionate dehydrogenase (EC 1.1.1.59), encoded by 31800_02461.
- ATP + CoA + Propionate (n-C3:0) → AMP + Propanoyl-CoA + Diphosphate in the cytosol. acetyl CoA synthase propionate (EC 6.2.1.1), encoded by prpE [PP_2351].